# Valine, leucine and isoleucine degradation - Gordonia sp. SMJS1
KEGG pathway gos00280
Organism: Gordonia sp. SMJS1 (Prokaryotes > Bacteria > Actinomycetota > Gordonia)
Genes are placed on KEGG's reference pathway by orthology. The organism may not use every step.
Class: Metabolism > Amino acid metabolism

## Propanoyl-CoA metabolism, propanoyl-CoA => succinyl-CoA (module M00741, complete in this genome)
1. Propanoyl-CoA => (S)-Methylmalonyl-CoA. ATP + Propanoyl-CoA + HCO3- <=> ADP + Orthophosphate + (S)-Methylmalonyl-CoA (R01859, EC 6.4.1.3). Catalysed by acetyl-CoA/propionyl-CoA/long-chain acyl-CoA carboxylase, biotin carboxylase, biotin carboxyl carrier protein: QAD21_08795; acetyl-CoA/propionyl-CoA carboxylase carboxyl transferase subunit: QAD21_15655; propionyl-CoA/long-chain acyl-CoA carboxylase carboxyl transferase subunit: QAD21_08830; acyl-CoA carboxylase epsilon subunit: QAD21_08825.
2. (S)-Methylmalonyl-CoA <=> (R)-Methylmalonyl-CoA. (R)-Methylmalonyl-CoA <=> (S)-Methylmalonyl-CoA (R02765, EC 5.1.99.1). Catalysed by methylmalonyl-CoA/ethylmalonyl-CoA epimerase: mce (QAD21_09365).
3. (R)-Methylmalonyl-CoA <=> Succinyl-CoA (R00833, EC 5.4.99.2). Catalysed by methylmalonyl-CoA mutase: scpA (QAD21_11685).

## Leucine degradation, leucine => acetoacetate + acetyl-CoA (module M00036, partly present)
1. L-Leucine <=> 4-Methyl-2-oxopentanoate. L-Leucine + 2-Oxoglutarate <=> 4-Methyl-2-oxopentanoate + L-Glutamate (R01090, EC 2.6.1.42). Catalysed by branched-chain amino acid aminotransferase: QAD21_15275.
2. 4-Methyl-2-oxopentanoate + Enzyme N6-(lipoyl)lysine => [Dihydrolipoyllysine-residue (2-methylpropanoyl)transferase] S-(3-methylbutanoyl)dihydrolipoyllysine. Reaction R07601 then R07602. No gene is listed for this step.
3. [Dihydrolipoyllysine-residue (2-methylpropanoyl)transferase] S-(3-methylbutanoyl)dihydrolipoyllysine => 3-Methylbutanoyl-CoA + Enzyme N6-(dihydrolipoyl)lysine. Reaction R04097. No gene is listed for this step.
4. Enzyme N6-(dihydrolipoyl)lysine => Enzyme N6-(lipoyl)lysine. Enzyme N6-(dihydrolipoyl)lysine + NAD+ <=> Enzyme N6-(lipoyl)lysine + NADH + H+ (R07618, EC 1.8.1.4). Catalysed by dihydrolipoyl dehydrogenase: lpdA (QAD21_03375), lpdA (QAD21_22880).
5. From the product of step 3: 3-Methylbutanoyl-CoA => 3-Methylcrotonyl-CoA. 3-Methylbutanoyl-CoA + FAD <=> 3-Methylcrotonyl-CoA + FADH2 (R04095, EC 1.3.8.7). Catalysed by acyl-CoA dehydrogenase: QAD21_04045, QAD21_06000, QAD21_08740, QAD21_13100, QAD21_17315, QAD21_18660, QAD21_20445, QAD21_22185, QAD21_22565, QAD21_23575.
6. 3-Methylcrotonyl-CoA => 3-Methylglutaconyl-CoA. ATP + 3-Methylcrotonyl-CoA + HCO3- <=> ADP + Orthophosphate + 3-Methylglutaconyl-CoA (R04138, EC 6.4.1.4). Catalysed by 3-methylcrotonyl-CoA carboxylase beta subunit: QAD21_06550.
7. 3-Methylglutaconyl-CoA <=> (S)-3-Hydroxy-3-methylglutaryl-CoA. Reaction R02085. No gene is listed for this step.
8. (S)-3-Hydroxy-3-methylglutaryl-CoA => Acetoacetate. (S)-3-Hydroxy-3-methylglutaryl-CoA <=> Acetyl-CoA + Acetoacetate (R01360, EC 4.1.3.4). Catalysed by hydroxymethylglutaryl-CoA lyase: QAD21_14310.

## Further reactions
* (S)-2-Methylbutanoyl-CoA => 2-Methylbut-2-enoyl-CoA. (S)-2-Methylbutanoyl-CoA + Acceptor <=> 2-Methylbut-2-enoyl-CoA + Reduced acceptor (R03172, EC 1.3.8.5, 1.3.8.7). Catalysed by acyl-CoA dehydrogenase: QAD21_04045, QAD21_06000, QAD21_08740, QAD21_13100, QAD21_17315, QAD21_18660, QAD21_20445, QAD21_22185, QAD21_22565, QAD21_23575; short-chain 2-methylacyl-CoA dehydrogenase: QAD21_06560.
* 2-Methylbut-2-enoyl-CoA => (2S,3S)-3-Hydroxy-2-methylbutanoyl-CoA. (2S,3S)-3-Hydroxy-2-methylbutanoyl-CoA <=> 2-Methylbut-2-enoyl-CoA + H2O (R04204, EC 4.2.1.17). Catalysed by enoyl-CoA hydratase: QAD21_04055, QAD21_16400, QAD21_20375; 3-hydroxyacyl-CoA dehydrogenase / enoyl-CoA hydratase / 3-hydroxybutyryl-CoA epimerase: QAD21_22080.
* (2S,3S)-3-Hydroxy-2-methylbutanoyl-CoA <=> 2-Methylacetoacetyl-CoA. (2S,3S)-3-Hydroxy-2-methylbutanoyl-CoA + NAD+ <=> 2-Methylacetoacetyl-CoA + NADH + H+ (R04203, EC 1.1.1.35). Catalysed by 3-hydroxyacyl-CoA dehydrogenase / enoyl-CoA hydratase / 3-hydroxybutyryl-CoA epimerase: QAD21_22080.
* 2-Methylacetoacetyl-CoA => Propanoyl-CoA + Acetyl-CoA. Propanoyl-CoA + Acetyl-CoA <=> CoA + 2-Methylacetoacetyl-CoA (R00927, EC 2.3.1.16). Catalysed by acetyl-CoA acyltransferase: QAD21_02150, QAD21_07155, QAD21_13085, QAD21_13510, QAD21_19365, QAD21_19465.
* Acetyl-CoA <=> Acetoacetyl-CoA. 2 Acetyl-CoA <=> CoA + Acetoacetyl-CoA (R00238, EC 2.3.1.16, 2.3.1.9). Catalysed by acetyl-CoA C-acetyltransferase: QAD21_07180, QAD21_09370, QAD21_16780, QAD21_19335, QAD21_20365, QAD21_20455, QAD21_21770, QAD21_22085; acetyl-CoA acyltransferase: QAD21_02150, QAD21_07155, QAD21_13085, QAD21_13510, QAD21_19365, QAD21_19465.
* 2-Methylpropanoyl-CoA => 2-Methylprop-2-enoyl-CoA. 2-Methylpropanoyl-CoA + Acceptor <=> 2-Methylprop-2-enoyl-CoA + Reduced acceptor (R02661, EC 1.3.8.5, 1.3.8.7). Catalysed by acyl-CoA dehydrogenase: QAD21_04045, QAD21_06000, QAD21_08740, QAD21_13100, QAD21_17315, QAD21_18660, QAD21_20445, QAD21_22185, QAD21_22565, QAD21_23575; short-chain 2-methylacyl-CoA dehydrogenase: QAD21_06560.
* 2-Methylprop-2-enoyl-CoA => (S)-3-Hydroxyisobutyryl-CoA. 2-Methylprop-2-enoyl-CoA + H2O <=> (S)-3-Hydroxyisobutyryl-CoA (R04224, EC 4.2.1.17). Catalysed by enoyl-CoA hydratase: QAD21_04055, QAD21_16400, QAD21_20375; 3-hydroxyacyl-CoA dehydrogenase / enoyl-CoA hydratase / 3-hydroxybutyryl-CoA epimerase: QAD21_22080.
* (S)-3-Hydroxyisobutyrate <=> (S)-Methylmalonate semialdehyde. (S)-3-Hydroxyisobutyrate + NAD+ <=> (S)-Methylmalonate semialdehyde + NADH + H+ (R05066, EC 1.1.1.31). Catalysed by 3-hydroxyisobutyrate dehydrogenase: mmsB (QAD21_19015).
* (S)-Methylmalonate semialdehyde => Methylmalonate. (S)-Methylmalonate semialdehyde + NAD+ + H2O <=> Methylmalonate + NADH + H+ (R03869, EC 1.2.1.3). Catalysed by aldehyde dehydrogenase (NAD+): QAD21_04330, QAD21_07620, QAD21_18760, QAD21_20610.
* 3-Methylcrotonyl-CoA <=> 3-Hydroxyisovaleryl-CoA. 3-Hydroxyisovaleryl-CoA <=> 3-Methylcrotonyl-CoA + H2O (R04137, EC 4.2.1.17). Catalysed by enoyl-CoA hydratase: QAD21_04055, QAD21_16400, QAD21_20375; 3-hydroxyacyl-CoA dehydrogenase / enoyl-CoA hydratase / 3-hydroxybutyryl-CoA epimerase: QAD21_22080.
* Acetoacetate <=> Acetoacetyl-CoA. Succinyl-CoA + Acetoacetate <=> Succinate + Acetoacetyl-CoA (R00410, EC 2.8.3.5). Catalysed by 3-oxoacid CoA-transferase subunit A: QAD21_20355; 3-oxoacid CoA-transferase subunit B: QAD21_20350.
* Acetoacetate => Acetoacetyl-CoA. ATP + Acetoacetate + CoA <=> AMP + Diphosphate + Acetoacetyl-CoA (R01357, EC 6.2.1.16). Catalysed by acetoacetyl-CoA synthetase: QAD21_06580.
* L-Valine <=> 3-Methyl-2-oxobutanoic acid. L-Valine + 2-Oxoglutarate <=> 3-Methyl-2-oxobutanoic acid + L-Glutamate (R01214, EC 2.6.1.42). Catalysed by branched-chain amino acid aminotransferase: QAD21_15275.
* 2-Methyl-3-oxopropanoate => Propanoyl-CoA. 2-Methyl-3-oxopropanoate + CoA + NAD+ <=> Propanoyl-CoA + CO2 + NADH + H+ (R00922, EC 1.2.1.27). Catalysed by malonate-semialdehyde dehydrogenase (acetylating) / methylmalonate-semialdehyde dehydrogenase: QAD21_19025.
* L-Isoleucine <=> (S)-3-Methyl-2-oxopentanoic acid. L-Isoleucine + 2-Oxoglutarate <=> (S)-3-Methyl-2-oxopentanoic acid + L-Glutamate (R02199, EC 2.6.1.42). Catalysed by branched-chain amino acid aminotransferase: QAD21_15275.

## Compounds on the reference map, across all species
Acetyl-CoA; Thiamin diphosphate; Succinyl-CoA; Propanoyl-CoA; L-Leucine; 3-Methyl-2-oxobutanoic acid; Acetoacetate; L-Valine; 4-Methyl-2-oxopentanoate; Acetoacetyl-CoA; 2-Methyl-3-oxopropanoate; (S)-3-Hydroxy-3-methylglutaryl-CoA; L-Isoleucine; 2-Methylpropanoyl-CoA; (S)-3-Methyl-2-oxopentanoic acid; (S)-Methylmalonyl-CoA; (R)-3-Amino-2-methylpropanoate; (R)-Methylmalonyl-CoA; Methylmalonate; 3-Methylbutanoyl-CoA; 3-Methylcrotonyl-CoA; 3-Methylglutaconyl-CoA; L-3-Aminoisobutanoate; 2-Methylacetoacetyl-CoA; 2-Methylbut-2-enoyl-CoA; 2-Methylprop-2-enoyl-CoA; (2S,3S)-3-Hydroxy-2-methylbutanoyl-CoA; Branched chain fatty acid; 3-Hydroxyisovaleryl-CoA; (S)-3-Hydroxyisobutyryl-CoA; (S)-3-Hydroxyisobutyrate; (S)-Methylmalonate semialdehyde; Enzyme N6-(lipoyl)lysine; Enzyme N6-(dihydrolipoyl)lysine; 3-Methyl-1-hydroxybutyl-ThPP; [Dihydrolipoyllysine-residue (2-methylpropanoyl)transferase] S-(3-methylbutanoyl)dihydrolipoyllysine; 2-Methyl-1-hydroxypropyl-ThPP; [Dihydrolipoyllysine-residue (2-methylpropanoyl)transferase] S-(2-methylpropanoyl)dihydrolipoyllysine; 2-Methyl-1-hydroxybutyl-ThPP; [Dihydrolipoyllysine-residue (2-methylpropanoyl)transferase] S-(2-methylbutanoyl)dihydrolipoyllysine; (S)-2-Methylbutanoyl-CoA; 3-Hydroxyisovalerate

## Modules complete in this genome
* Propanoyl-CoA metabolism, propanoyl-CoA => succinyl-CoA (M00741)

## Related pathways
* Citrate cycle (TCA cycle); Pyrimidine metabolism; Valine, leucine and isoleucine biosynthesis; Propanoate metabolism; Terpenoid backbone biosynthesis
